One subsystem of Lactobacillus acidophilus ATCC 4356 (Tjmoutinho/Lactobacillus), a genome-scale metabolic model of Lactobacillus acidophilus: 3 reactions and 3 genes.
The model file names no subsystems; reactions are grouped by the subsystem or pathway that their identifiers have in BiGG, VMH, KEGG or MetaCyc, so a group may be only a fragment of its pathway.

reaction | equation | compartment | EC | gene rule | PMID
L-cysteinylglycine dipeptidase | H2O + Cys-Gly ⇌ Glycine + L-Cysteine | cytosol | 3.4.11.1, 3.4.11.2, 3.4.11.23 | 1579_._22_._peg_._620 or 1579_._22_._peg_._1308 | -
glutathione gamma-glutamylaminopeptidase | L-Glutamate + Cys-Gly → H2O + GSH | cytosol | 2.3.2.2, 3.4.19.13 | - | -
Thiosulfate:thiol sulfurtransferase | 2 GSH + H2S2O3 ⇌ H+ + Sulfite + Oxidized glutathione + H2S | cytosol | 2.8.1.3 | 1579_._22_._peg_._1159 | -

Subsystem: Glutathione metabolism